succinate to cytochrome c oxidase via plastocyanin in Phycisphaera mikurensis
Subsystem of Phycisphaera-mikurensis (paromita98/RECONSTRUCTION-OF-GENOME-SCALE-METABOLIC-MODEL), a genome-scale metabolic model of Phycisphaera mikurensis. It holds 7 reactions and 5 genes.

1. Ferrocytochrome-c:oxygen oxidoreductase, EC 1.9.3.1
   4 H+ + O2 + 4 Cytochrome c2+ => 2 H2O + 4 Cytochrome c3+  (cytosol)
   Genes: NC_017080_1_3492800_3494557 and NC_017080_1_3494801_3496156 and NC_017080_1_3496261_3496698

2. fumarate reductase, EC 1.3.5.1
   Fumarate + Menaquinol 8 => Succinate + Menaquinone 8  (cytosol)
   Genes: NC_017080_1_1790169_1789537 or NC_017080_1_2702126_2700492

3. fumarate reductase complex (i.e. FRD, involved in anaerobic respiration, repressed in aerobic respiration), EC 1.3.5.1
   Succinate + Ubiquinone-8 => Fumarate + Ubiquinol-8  (cytosol)
   Genes: NC_017080_1_1790169_1789537 or NC_017080_1_2702126_2700492

4. fumarate reductase, EC 1.3.5.1
   Fumarate + 2-Demethylmenaquinol 8 => Succinate + 2-Demethylmenaquinone 8  (cytosol)
   Genes: NC_017080_1_1790169_1789537 or NC_017080_1_2702126_2700492

5. Succinic dehydrogenase, EC 1.3.5.1
   Succinate + Ubiquinone-6 => Fumarate + Ubiquinol-6  (cytosol)
   Genes: NC_017080_1_1790169_1789537 or NC_017080_1_2702126_2700492

6. succinate dehydrogenase (menaquinol 7:0 proton), EC 1.3.5.1
   Fumarate [cytosol] + mql7 [extracellular space] <=> Succinate [cytosol] + Menaquinone 7 [extracellular space]
   Genes: NC_017080_1_1790169_1789537 or NC_017080_1_2702126_2700492

7. succinate dehydrogenase (methylmenaquinol 7: 0proton), EC 1.3.5.1
   Fumarate [cytosol] + methymenaquinol 7 [extracellular space] => Succinate [cytosol] + methylmenaquinone 7 [extracellular space]
   Genes: NC_017080_1_1790169_1789537 or NC_017080_1_2702126_2700492

Genes: NC_017080_1_3492800_3494557, NC_017080_1_3494801_3496156, NC_017080_1_3496261_3496698, NC_017080_1_1790169_1789537, NC_017080_1_2702126_2700492